Microbial metabolism in diverse environments - Staphylococcus ureilyticus (part 1 of 2)
KEGG pathway sury01120
Organism: Staphylococcus ureilyticus (Prokaryotes > Bacteria > Bacilli > Staphylococcus)
Derived from the reference map by orthology, which does not show that the pathway is active here.
Class: Pathway map

Pentose phosphate pathway (Pentose phosphate cycle) (module M00004, complete in this genome):
Step 1: beta-D-Glucose 6-phosphate <=> D-Glucono-1,5-lactone 6-phosphate. beta-D-Glucose 6-phosphate + NADP+ <=> D-Glucono-1,5-lactone 6-phosphate + NADPH + H+ (R02736, EC 1.1.1.363, 1.1.1.49). Catalysed by glucose-6-phosphate 1-dehydrogenase: zwf (MUA21_06265). Alternatively: beta-D-Glucose 6-phosphate + NAD+ <=> D-Glucono-1,5-lactone 6-phosphate + NADH + H+ (R10907, EC 1.1.1.363). Catalysed by glucose-6-phosphate 1-dehydrogenase: zwf.
Step 2: D-Glucono-1,5-lactone 6-phosphate <=> 6-Phospho-D-gluconate. D-Glucono-1,5-lactone 6-phosphate + H2O <=> 6-Phospho-D-gluconate (R02035, EC 3.1.1.31). Catalysed by 6-phosphogluconolactonase: MUA21_08335.
Step 3: 6-Phospho-D-gluconate <=> D-Ribulose 5-phosphate. 6-Phospho-D-gluconate + NADP+ <=> D-Ribulose 5-phosphate + CO2 + NADPH + H+ (R01528, EC 1.1.1.44). Catalysed by 6-phosphogluconate dehydrogenase: gndA (MUA21_06280). Alternatively: 6-Phospho-D-gluconate + NAD+ <=> D-Ribulose 5-phosphate + CO2 + NADH + H+ (R10221, EC 1.1.1.343). Catalysed by 6-phosphogluconate dehydrogenase: gndA.
Step 4: D-Ribulose 5-phosphate <=> D-Xylulose 5-phosphate (R01529, EC 5.1.3.1). Catalysed by ribulose-phosphate 3-epimerase: rpe (MUA21_04505).
Step 5: From the product of step 3: D-Ribulose 5-phosphate <=> D-Ribose 5-phosphate. D-Ribose 5-phosphate <=> D-Ribulose 5-phosphate (R01056, EC 5.3.1.6). Catalysed by ribose 5-phosphate isomerase A: MUA21_09885.
Step 6: D-Ribose 5-phosphate + D-Xylulose 5-phosphate <=> Sedoheptulose 7-phosphate + D-Glyceraldehyde 3-phosphate. Sedoheptulose 7-phosphate + D-Glyceraldehyde 3-phosphate <=> D-Ribose 5-phosphate + D-Xylulose 5-phosphate (R01641, EC 2.2.1.1). Catalysed by transketolase: tkt (MUA21_05120).
Step 7: Sedoheptulose 7-phosphate + D-Glyceraldehyde 3-phosphate <=> D-Erythrose 4-phosphate + D-Fructose 6-phosphate (R08575, EC 2.2.1.2). Catalysed by transaldolase: MUA21_07610.
Step 8: D-Erythrose 4-phosphate + D-Xylulose 5-phosphate <=> D-Fructose 6-phosphate + D-Glyceraldehyde 3-phosphate. D-Fructose 6-phosphate + D-Glyceraldehyde 3-phosphate <=> D-Erythrose 4-phosphate + D-Xylulose 5-phosphate (R01067, EC 2.2.1.1). Catalysed by transketolase: tkt.
Step 9: D-Fructose 6-phosphate <=> alpha-D-Glucose 6-phosphate. alpha-D-Glucose 6-phosphate <=> D-Fructose 6-phosphate (R13199, EC 5.3.1.9). Catalysed by glucose-6-phosphate isomerase: MUA21_03385.
Step 10: alpha-D-Glucose 6-phosphate <=> beta-D-Glucose 6-phosphate (R02739, EC 5.3.1.9). Catalysed by glucose-6-phosphate isomerase: MUA21_03385.

Formaldehyde assimilation, ribulose monophosphate pathway (module M00345, complete in this genome):
Step 1: D-Ribulose 5-phosphate + Formaldehyde <=> D-arabino-Hex-3-ulose 6-phosphate (R05338, EC 4.1.2.43). Catalysed by 3-hexulose-6-phosphate synthase: hxlA (MUA21_01500).
Step 2: D-arabino-Hex-3-ulose 6-phosphate <=> D-Fructose 6-phosphate (R05339, EC 5.3.1.27). Catalysed by 6-phospho-3-hexuloisomerase: hxlB (MUA21_01505).
Step 3: D-Fructose 6-phosphate <=> D-Fructose 1,6-bisphosphate. ATP + D-Fructose 6-phosphate <=> ADP + D-Fructose 1,6-bisphosphate (R00756, EC 2.7.1.11). Catalysed by 6-phosphofructokinase 1: pfkA (MUA21_07180).
Step 4: D-Fructose 1,6-bisphosphate <=> D-Glyceraldehyde 3-phosphate. D-Fructose 1,6-bisphosphate <=> Glycerone phosphate + D-Glyceraldehyde 3-phosphate (R01068, EC 4.1.2.13). Catalysed by fructose-bisphosphate aldolase, class I: MUA21_11650; fructose-bisphosphate aldolase, class II: MUA21_08880.

Assimilatory sulfate reduction, sulfate => H2S (module M00176, complete in this genome):
Step 1: Sulfate <=> Adenylyl sulfate. ATP + Sulfate <=> Diphosphate + Adenylyl sulfate (R00529, EC 2.7.7.4). Catalysed by sulfate adenylyltransferase: sat (MUA21_12925).
Step 2: Adenylyl sulfate <=> 3'-Phosphoadenylyl sulfate. ATP + Adenylyl sulfate <=> ADP + 3'-Phosphoadenylyl sulfate (R00509, EC 2.7.1.25). Catalysed by adenylylsulfate kinase: cysC (MUA21_12920).
Step 3: 3'-Phosphoadenylyl sulfate <=> Sulfite. Thioredoxin + 3'-Phosphoadenylyl sulfate <=> Thioredoxin disulfide + Sulfite + Adenosine 3',5'-bisphosphate (R02021, EC 1.8.4.8). Catalysed by phosphoadenosine phosphosulfate reductase: MUA21_12960.
Step 4: Sulfite <=> Hydrogen sulfide. Hydrogen sulfide + 3 NADP+ + 3 H2O <=> Sulfite + 3 NADPH + 3 H+ (R00858, EC 1.8.1.2). Catalysed by sulfite reductase (NADPH) flavoprotein alpha-component: MUA21_12955, MUA21_13020; sulfite reductase (NADPH) hemoprotein beta-component: cysI (MUA21_12950).

Phosphate acetyltransferase-acetate kinase pathway, acetyl-CoA => acetate (module M00579, complete in this genome):
Step 1: Acetyl-CoA <=> Acetyl phosphate. Acetyl-CoA + Orthophosphate <=> CoA + Acetyl phosphate (R00230, EC 2.3.1.8). Catalysed by phosphate acetyltransferase: pta (MUA21_01620).
Step 2: Acetyl phosphate <=> Acetate. ATP + Acetate <=> ADP + Acetyl phosphate (R00315, EC 2.7.2.1). Catalysed by acetate kinase: MUA21_07265.

Reductive pentose phosphate cycle (Calvin cycle) (module M00165, partly present):
Step 1: CO2 + D-Ribulose 1,5-bisphosphate <=> 3-Phospho-D-glycerate. Reaction R00024. No gene is listed for this step.
Step 2: 3-Phospho-D-glycerate <=> 3-Phospho-D-glyceroyl phosphate. ATP + 3-Phospho-D-glycerate <=> ADP + 3-Phospho-D-glyceroyl phosphate (R01512, EC 2.7.2.3). Catalysed by phosphoglycerate kinase: MUA21_02575.
Step 3: 3-Phospho-D-glyceroyl phosphate <=> D-Glyceraldehyde 3-phosphate. D-Glyceraldehyde 3-phosphate + Orthophosphate + NAD+ <=> 3-Phospho-D-glyceroyl phosphate + NADH + H+ (R01061, EC 1.2.1.12, 1.2.1.59). Catalysed by glyceraldehyde 3-phosphate dehydrogenase (phosphorylating): gap (MUA21_02570); glyceraldehyde-3-phosphate dehydrogenase (NAD(P)+) (phosphorylating): gap (MUA21_07130). Alternatively: D-Glyceraldehyde 3-phosphate + Orthophosphate + NADP+ <=> 3-Phospho-D-glyceroyl phosphate + NADPH + H+ (R01063, EC 1.2.1.59). Catalysed by glyceraldehyde-3-phosphate dehydrogenase (NAD(P)+) (phosphorylating): gap.
Step 4: D-Glyceraldehyde 3-phosphate <=> Glycerone phosphate (R01015, EC 5.3.1.1). Catalysed by triosephosphate isomerase (TIM): tpiA (MUA21_02580).
Step 5: D-Glyceraldehyde 3-phosphate + Glycerone phosphate <=> D-Fructose 1,6-bisphosphate. Reaction R01068 (MUA21_11650, MUA21_08880), as in step 4 of module M00345.
Step 6: D-Fructose 1,6-bisphosphate <=> D-Fructose 6-phosphate. D-Fructose 1,6-bisphosphate + H2O <=> D-Fructose 6-phosphate + Orthophosphate (R00762, EC 3.1.3.11). Catalysed by fructose-1,6-bisphosphatase III: MUA21_10740.
Step 7: D-Fructose 6-phosphate + D-Glyceraldehyde 3-phosphate <=> D-Erythrose 4-phosphate + D-Xylulose 5-phosphate. Reaction R01067 (tkt), as in step 8 of module M00004.
Step 8: D-Erythrose 4-phosphate + Glycerone phosphate <=> Sedoheptulose 1,7-bisphosphate. Sedoheptulose 1,7-bisphosphate <=> Glycerone phosphate + D-Erythrose 4-phosphate (R01829, EC 4.1.2.13). Catalysed by fructose-bisphosphate aldolase, class I: MUA21_11650; fructose-bisphosphate aldolase, class II: MUA21_08880.
Step 9: From the product of step 7: D-Erythrose 4-phosphate + D-Fructose 6-phosphate <=> Sedoheptulose 7-phosphate + D-Glyceraldehyde 3-phosphate. Reaction R08575 (MUA21_07610), as in step 7 of module M00004.
Step 10: From the product of step 8: Sedoheptulose 1,7-bisphosphate <=> Sedoheptulose 7-phosphate. Reaction R01845. No gene is listed for this step.
Step 11: Sedoheptulose 7-phosphate + D-Glyceraldehyde 3-phosphate <=> D-Ribose 5-phosphate + D-Xylulose 5-phosphate. Reaction R01641 (tkt), as in step 6 of module M00004.
Step 12: D-Ribose 5-phosphate <=> D-Ribulose 5-phosphate. Reaction R01056 (MUA21_09885), as in step 5 of module M00004.
Step 13: From the product of step 11: D-Xylulose 5-phosphate <=> D-Ribulose 5-phosphate. Reaction R01529 (rpe), as in step 4 of module M00004.
Step 14: D-Ribulose 5-phosphate <=> D-Ribulose 1,5-bisphosphate. Reaction R01523. No gene is listed for this step.

Reductive citrate cycle (Arnon-Buchanan cycle) (module M00173, partly present):
Step 1: Acetyl-CoA <=> Pyruvate. 2 Reduced ferredoxin + Acetyl-CoA + CO2 + 2 H+ <=> 2 Oxidized ferredoxin + Pyruvate + CoA (R01196, EC 1.2.7.11). Catalysed by 2-oxoglutarate/2-oxoacid ferredoxin oxidoreductase subunit alpha: MUA21_04870; 2-oxoglutarate/2-oxoacid ferredoxin oxidoreductase subunit beta: MUA21_04875.
Step 2: Pyruvate <=> Phosphoenolpyruvate. ATP + Pyruvate + Orthophosphate <=> AMP + Phosphoenolpyruvate + Diphosphate (R00206, EC 2.7.9.1). Catalysed by pyruvate, orthophosphate dikinase: ppdK (MUA21_11720).
Step 3: Phosphoenolpyruvate <=> Oxaloacetate. Reaction R00345. No gene is listed for this step.
  Alternative to steps 2-3: Pyruvate <=> Oxaloacetate. ATP + Pyruvate + HCO3- <=> ADP + Orthophosphate + Oxaloacetate (R00344, EC 6.4.1.1). Catalysed by pyruvate carboxylase: MUA21_04075.
Step 4: Oxaloacetate <=> (S)-Malate. (S)-Malate + NAD+ <=> Oxaloacetate + NADH + H+ (R00342, EC 1.1.1.37). Catalysed by malate dehydrogenase: mdh (MUA21_02130).
Step 5: (S)-Malate <=> Fumarate. (S)-Malate <=> Fumarate + H2O (R01082, EC 4.2.1.2). Catalysed by fumarate hydratase, class II: fumC (MUA21_07845).
Step 6: Fumarate <=> Succinate. Quinone + Succinate <=> Hydroquinone + Fumarate (R02164, EC 1.3.5.1). Catalysed by succinate dehydrogenase flavoprotein subunit: sdhA (MUA21_04215); succinate dehydrogenase iron-sulfur subunit: sdhB (MUA21_04220); succinate dehydrogenase cytochrome b subunit: sdhC (MUA21_04210).
Step 7: Succinate <=> Succinyl-CoA. ATP + Succinate + CoA <=> ADP + Orthophosphate + Succinyl-CoA (R00405, EC 6.2.1.5). Catalysed by succinyl-CoA synthetase alpha subunit: sucD (MUA21_04655); succinyl-CoA synthetase beta subunit: sucC (MUA21_04650).
Step 8: Succinyl-CoA <=> 2-Oxoglutarate. 2 Reduced ferredoxin + Succinyl-CoA + CO2 + 2 H+ <=> 2 Oxidized ferredoxin + 2-Oxoglutarate + CoA (R01197, EC 1.2.7.11, 1.2.7.3). Catalysed by 2-oxoglutarate/2-oxoacid ferredoxin oxidoreductase subunit alpha: MUA21_04870; 2-oxoglutarate/2-oxoacid ferredoxin oxidoreductase subunit beta: MUA21_04875.
Step 9: 2-Oxoglutarate <=> Isocitrate. Isocitrate + NADP+ <=> 2-Oxoglutarate + CO2 + NADPH + H+ (R00267, EC 1.1.1.42). Catalysed by isocitrate dehydrogenase: icd (MUA21_07160).
Step 10: Isocitrate <=> cis-Aconitate. Isocitrate <=> cis-Aconitate + H2O (R01900, EC 4.2.1.3). Catalysed by aconitate hydratase: acnA (MUA21_05495).
Step 11: cis-Aconitate <=> Citrate. Citrate <=> cis-Aconitate + H2O (R01325, EC 4.2.1.3). Catalysed by aconitate hydratase: acnA.
Step 12: Citrate <=> (3S)-Citryl-CoA. Reaction R01322. No gene is listed for this step.
Step 13: (3S)-Citryl-CoA <=> Oxaloacetate + Acetyl-CoA. Reaction R00354. No gene is listed for this step.

Semi-phosphorylative Entner-Doudoroff pathway, gluconate => glycerate-3P (module M00308, partly present):
Step 1: D-Gluconic acid <=> 2-Dehydro-3-deoxy-D-gluconate. Reaction R01538. No gene is listed for this step.
Step 2: 2-Dehydro-3-deoxy-D-gluconate <=> 2-Dehydro-3-deoxy-6-phospho-D-gluconate. ATP + 2-Dehydro-3-deoxy-D-gluconate <=> ADP + 2-Dehydro-3-deoxy-6-phospho-D-gluconate (R01541, EC 2.7.1.45). Catalysed by 2-dehydro-3-deoxygluconokinase: MUA21_01335.
Step 3: 2-Dehydro-3-deoxy-6-phospho-D-gluconate <=> D-Glyceraldehyde 3-phosphate + Pyruvate (R05605, EC 4.1.2.14). Catalysed by 2-dehydro-3-deoxyphosphogluconate aldolase / (4S)-4-hydroxy-2-oxoglutarate aldolase: eda (MUA21_01330), MUA21_10635.
Step 4: D-Glyceraldehyde 3-phosphate <=> 3-Phospho-D-glyceroyl phosphate. Reaction R01061 (gap), as in step 3 of module M00165. Alternatively: Reaction R01063 (gap), as in step 3 of module M00165.
Step 5: 3-Phospho-D-glyceroyl phosphate <=> 3-Phospho-D-glycerate. Reaction R01512 (MUA21_02575), as in step 2 of module M00165.

Methylcitrate cycle (module M00982, partly present):
Step 1: Oxaloacetate + Propanoyl-CoA <=> 2-Methylcitrate. 2-Methylcitrate + CoA <=> Propanoyl-CoA + Oxaloacetate + H2O (R00931, EC 2.3.3.5). Catalysed by 2-methylcitrate synthase: MUA21_07165.
Step 2: 2-Methylcitrate <=> 2-Methyl-trans-aconitate. Reaction R11263. No gene is listed for this step.
Step 3: 2-Methyl-trans-aconitate <=> (Z)-But-2-ene-1,2,3-tricarboxylate. Reaction R11264. No gene is listed for this step.
Step 4: (Z)-But-2-ene-1,2,3-tricarboxylate <=> (2S,3R)-3-Hydroxybutane-1,2,3-tricarboxylate. (2S,3R)-3-Hydroxybutane-1,2,3-tricarboxylate <=> (Z)-But-2-ene-1,2,3-tricarboxylate + H2O (R04425, EC 4.2.1.99). Catalysed by aconitate hydratase A / 2-methylisocitrate dehydratase: acnA.
Step 5: (2S,3R)-3-Hydroxybutane-1,2,3-tricarboxylate <=> Succinate. Reaction R00409. No gene is listed for this step.
Step 6: Succinate <=> Fumarate. Reaction R02164 (sdhA, sdhB, sdhC), as in step 6 of module M00173.
Step 7: Fumarate <=> (S)-Malate. Reaction R01082 (fumC), as in step 5 of module M00173.
Step 8: (S)-Malate <=> Oxaloacetate. Reaction R00342 (mdh), as in step 4 of module M00173. Alternatively: (S)-Malate + Quinone <=> Oxaloacetate + Hydroquinone (R00361, EC 1.1.5.4). Catalysed by malate dehydrogenase (quinone): mqo (MUA21_00655), mqo (MUA21_10035).

Assimilatory nitrate reduction, nitrate => ammonia (module M00531, partly present):
Step 1: Nitrate <=> Nitrite. Nitrite + Acceptor + H2O <=> Nitrate + Reduced acceptor (R00798, EC 1.7.99.-). Catalysed by nitrate reductase / nitrite oxidoreductase, alpha subunit: MUA21_10225; nitrate reductase / nitrite oxidoreductase, beta subunit: narH (MUA21_10220); nitrate reductase gamma subunit: narI (MUA21_10210).
Step 2: Nitrite <=> Ammonia. Ammonia + 3 NAD+ + 2 H2O <=> Nitrite + 3 NADH + 3 H+ (R00787, EC 1.7.1.4). Catalysed by nitrite reductase [NAD(P)H] small subunit: nirD (MUA21_10245); nitrite reductase [NAD(P)H] large subunit: nirB (MUA21_10250). Alternatively: Ammonia + 3 NADP+ + 2 H2O <=> Nitrite + 3 NADPH + 3 H+ (R00789, EC 1.7.1.4). Catalysed by nitrite reductase [NAD(P)H] small subunit: nirD; nitrite reductase [NAD(P)H] large subunit: nirB.

Further reactions:
  Acetyl-CoA <=> Malonyl-CoA. ATP + Acetyl-CoA + HCO3- <=> ADP + Orthophosphate + Malonyl-CoA (R00742, EC 6.4.1.2). Catalysed by acetyl-CoA carboxylase, biotin carboxylase subunit: accC (MUA21_06365), MUA21_06735; acetyl-CoA carboxylase carboxyl transferase subunit alpha: MUA21_07185; acetyl-CoA carboxylase carboxyl transferase subunit beta: accD (MUA21_07190); acetyl-CoA carboxylase biotin carboxyl carrier protein: accB (MUA21_06370), MUA21_06740.
  Propenoyl-CoA <=> Propanoyl-CoA. Propanoyl-CoA + NADP+ <=> Propenoyl-CoA + NADPH + H+ (R00919, EC 1.3.1.-). Catalysed by acrylyl-CoA reductase (NADPH): MUA21_10065.
  (S)-3-Hydroxybutanoyl-CoA <=> Acetoacetyl-CoA. (S)-3-Hydroxybutanoyl-CoA + NAD+ <=> Acetoacetyl-CoA + NADH + H+ (R01975, EC 1.1.1.35). Catalysed by 3-hydroxyacyl-CoA dehydrogenase: MUA21_13045.
  Acetoacetyl-CoA <=> Acetyl-CoA. 2 Acetyl-CoA <=> CoA + Acetoacetyl-CoA (R00238, EC 2.3.1.16, 2.3.1.9). Catalysed by acetyl-CoA C-acetyltransferase: MUA21_01545, MUA21_11010; acetyl-CoA acyltransferase: MUA21_13040.
  Catechol <=> 2-Hydroxymuconate semialdehyde. Catechol + Oxygen <=> 2-Hydroxymuconate semialdehyde (R00816, EC 1.13.11.2). Catalysed by catechol 2,3-dioxygenase: MUA21_04355, MUA21_10795.
  2-Hydroxymuconate <=> gamma-Oxalocrotonate (R03966, EC 5.3.2.6). Catalysed by 4-oxalocrotonate tautomerase: MUA21_05590.
  4-Methylcatechol <=> 2-Hydroxy-5-methyl-cis,cis-muconic semialdehyde. 4-Methylcatechol + Oxygen <=> 2-Hydroxy-5-methyl-cis,cis-muconic semialdehyde (R05295, EC 1.13.11.2). Catalysed by catechol 2,3-dioxygenase: MUA21_04355, MUA21_10795.
  2-Hydroxy-5-methyl-cis,cis-muconate <=> 2-Oxo-5-methyl-cis-muconate (R05389, EC 5.3.2.6). Catalysed by 4-oxalocrotonate tautomerase: MUA21_05590.
  Oxaloacetate + Acetyl-CoA <=> Citrate. Citrate + CoA <=> Acetyl-CoA + H2O + Oxaloacetate (R00351, EC 2.3.3.1, 2.3.3.5). Catalysed by citrate synthase: MUA21_07165.
  Isocitrate <=> Oxalosuccinate. Isocitrate + NADP+ <=> Oxalosuccinate + NADPH + H+ (R01899, EC 1.1.1.42). Catalysed by isocitrate dehydrogenase: icd.
  Oxalosuccinate <=> 2-Oxoglutarate. Oxalosuccinate <=> 2-Oxoglutarate + CO2 (R00268, EC 1.1.1.42). Catalysed by isocitrate dehydrogenase: icd.
  2-Oxoglutarate <=> L-Glutamate. L-Glutamate + NADP+ + H2O <=> 2-Oxoglutarate + Ammonia + NADPH + H+ (R00248, EC 1.4.1.13). Catalysed by glutamate synthase (NADPH) large chain: gltB (MUA21_00755); glutamate synthase (NADPH) small chain: MUA21_00760.
  5-Aminopentanoate <=> 5-Oxopentanoate. 5-Aminopentanoate + 2-Oxoglutarate <=> 5-Oxopentanoate + L-Glutamate (R02274, EC 2.6.1.48). Catalysed by 4-aminobutyrate aminotransferase / (S)-3-amino-2-methylpropionate transaminase / 5-aminovalerate transaminase: gabT (MUA21_11670).
  5-Oxopentanoate <=> Glutarate. 5-Oxopentanoate + NAD+ + H2O <=> Glutarate + NADH + H+ (R02401, EC 1.2.1.20). Catalysed by succinate-semialdehyde dehydrogenase / glutarate-semialdehyde dehydrogenase: MUA21_11665.
  Glutaryl-CoA <=> Crotonoyl-CoA. Glutaryl-CoA + Electron-transferring flavoprotein <=> Crotonoyl-CoA + Reduced electron-transferring flavoprotein + CO2 (R02488, EC 1.3.8.6). Catalysed by glutaryl-CoA dehydrogenase: MUA21_13050.
  Glycine <=> L-Serine. 5,10-Methylenetetrahydrofolate + Glycine + H2O <=> Tetrahydrofolate + L-Serine (R00945, EC 2.1.2.1). Catalysed by glycine hydroxymethyltransferase: MUA21_08820.
  Hydroxypyruvate <=> D-Glycerate. D-Glycerate + NAD+ <=> Hydroxypyruvate + NADH + H+ (R01388, EC 1.1.1.26). Catalysed by glyoxylate reductase: MUA21_03205.
  D-Glycerate <=> 2-Phospho-D-glycerate. D-Glycerate + ATP <=> 2-Phospho-D-glycerate + ADP (R08572, EC 2.7.1.165). Catalysed by glycerate 2-kinase: MUA21_02390, MUA21_11730.
  2-Phospho-D-glycerate <=> Phosphoenolpyruvate. 2-Phospho-D-glycerate <=> Phosphoenolpyruvate + H2O (R00658, EC 4.2.1.11). Catalysed by enolase 1/2/3: eno (MUA21_02590).
  3-Oxoadipyl-CoA <=> Succinyl-CoA. Succinyl-CoA + Acetyl-CoA <=> CoA + 3-Oxoadipyl-CoA (R00829, EC 2.3.1.16). Catalysed by acetyl-CoA acyltransferase: MUA21_13040.
  Acetate <=> Acetyl-CoA. ATP + Acetate + CoA <=> AMP + Diphosphate + Acetyl-CoA (R00235, EC 6.2.1.1). Catalysed by acetyl-CoA synthetase: acsA (MUA21_07380), MUA21_12845.
  Formate + Tetrahydrofolate <=> 10-Formyltetrahydrofolate. Tetrahydrofolate + Formate + ATP <=> ADP + Orthophosphate + 10-Formyltetrahydrofolate (R00943, EC 6.3.4.3). Catalysed by formate--tetrahydrofolate ligase: MUA21_07375.
  10-Formyltetrahydrofolate <=> 5,10-Methenyltetrahydrofolate. 5,10-Methenyltetrahydrofolate + H2O <=> 10-Formyltetrahydrofolate + H+ (R01655, EC 3.5.4.9). Catalysed by methylenetetrahydrofolate dehydrogenase (NADP+) / methenyltetrahydrofolate cyclohydrolase: folD (MUA21_03820).
  5,10-Methenyltetrahydrofolate <=> 5,10-Methylenetetrahydrofolate. 5,10-Methylenetetrahydrofolate + NADP+ <=> 5,10-Methenyltetrahydrofolate + NADPH (R01220, EC 1.5.1.5). Catalysed by methylenetetrahydrofolate dehydrogenase (NADP+) / methenyltetrahydrofolate cyclohydrolase: folD.
  5,10-Methylenetetrahydrofolate <=> 5-Methyltetrahydrofolate. 5-Methyltetrahydrofolate + NAD+ <=> 5,10-Methylenetetrahydrofolate + NADH + H+ (R07168, EC 1.5.1.54). Catalysed by methionine synthase / methylenetetrahydrofolate reductase (NADH): MUA21_13005.
  (2R)-3-Sulfolactate <=> 3-Sulfopyruvate. (2R)-3-Sulfolactate + NAD+ <=> 3-Sulfopyruvate + NADH + H+ (R07136, EC 1.1.1.37). Catalysed by malate dehydrogenase: mdh.
  L-Aspartate <=> 4-Phospho-L-aspartate. ATP + L-Aspartate <=> ADP + 4-Phospho-L-aspartate (R00480, EC 2.7.2.4). Catalysed by aspartate kinase: MUA21_05040, MUA21_05730.
